Thalassiosira pseudonana CCMP 1335, acclimated to 200 umol photons m-2 s-1 (jzavorskas/GCB_Diatom), a genome-scale metabolic model of Thalassiosira pseudonana: subsystems with one or two reactions

Sucrose metabolism
- H2O + 2 NAD+ + UDP-glucose -> 3 H+ + 2 NADH + UDP-glucuronate in the cytosol. UDP-glucose 6-dehydrogenase (EC 1.1.1.22), encoded by G_Thaps3a_42368 or G_Thaps3a_31317. KEGG: R00286
BIOCYC: UGD-RXN
MNXR: MNXR70030
- H2O + D-Glucose 6-phosphate + UDP-glucose -> H+ + Phosphate + UDP + Trehalose in the cytosol. Trehalose-6-phosphate synthase/phosphatase (EC 2.4.1.15, 3.1.3.12), encoded by G_Thaps3a_21903 or G_Thaps3a_31108 or G_Thaps3a_2638. KEGG: R02737;R02778

Amino acid metabolism: Phenylalanine metabolism
- 4a-Hydroxytetrahydrobiopterin -> H2O + Dihydrobiopterin in the mitochondria. 4a-hydroxytetrahydrobiopterin dehydratase (EC 4.2.1.96), encoded by G_Thaps3a_37098. KEGG: R04734
BIOCYC: RXN-7908
MNXR: MNXR85277

Galactose metabolism
- H+ + UTP + D-Glucose 6-phosphate -> Diphosphate + UDP-glucose in the plastid. UDP-Glucose-Pyrophosphorylase/Phosphoglucomutase fusion protein (EC 5.4.2.2, 2.7.7.9), encoded by G_Thaps3a_35878. KEGG: R00289;R00959
- H+ + UTP + D-Glucose 6-phosphate -> Diphosphate + UDP-glucose in the cytosol. UDP-Glucose-Pyrophosphorylase/Phosphoglucomutase fusion protein (EC 5.4.2.2, 2.7.7.9), encoded by G_Thaps3a_262059 or G_Thaps3a_4165 or G_Thaps3a_268621 or G_Thaps3a_257857_266541 or G_Thaps3a_5673. KEGG: R00289;R00959

Cofactor biosynthesis: Lipoate biosynthesis
- Octanoyl-[acyl-carrier protein] (C8:0) + 2 L-Cysteine + 2 S-Adenosyl-L-methionine + 2 Ferredoxin (reduced) [2Fe-2S] -> 2 L-Alanine + 2 Ferredoxin (oxidized) [2Fe-2S] + Lipoyl-[acp] + 2 L-Methionine + 2 5-Deoxyadenosine in the mitochondria. Octanoyl-[acp]:sulfur sulfurtransferase (EC 2.8.1.8), encoded by (G_Thaps3a_2079 and G_Thaps3a_21132 and G_Thaps3a_24775) or (G_Thaps3a_2079 and G_Thaps3a_21132 and G_Thaps3a_31510) or (G_Thaps3a_31673 and G_Thaps3a_21132 and G_Thaps3a_24775) or (G_Thaps3a_31673 and G_Thaps3a_21132 and G_Thaps3a_31510). NOTES: Schober, et al. (2019) verified Thaps3a_21132 localization to mitochondria.
KEGG: R07768
REFERENCES: 10.1093/pcp/pcz097
MNXR: MNXR85656
- NH4+ + Lipoyl-[acp] -> H+ + Acyl-carrier protein + Lipoamide in the cytosol. Lipoyl-ACP:protein lipoyltransferase (EC 2.3.1.181), encoded by G_Thaps3a_264690 or G_Thaps3a_6912. KEGG: R07769
MNXR: MNXR85657

Metabolism of other amino acids: beta-Alanine metabolism
- H2O + NAD+ + beta-Aminopropion aldehyde -> 2 H+ + NADH + Beta-alanine in the cytosol. beta-Aminopropion-aldehyde:NAD+ oxidoreductase (EC 1.2.1.3), encoded by G_Thaps3a_21238. KEGG: R00904
BIOCYC: RXN-12332
MNXR: MNXR938

Pentose interconversions
- ATP + D-Ribulose -> H+ + ADP + D-Xylulose 5-phosphate in the cytosol. Ribulokinase/ribulose-5-phosphate 3-epimerase (Xylulose-5P forming) (EC 2.7.1.16, 5.1.3.1), encoded by G_Thaps3a_24040. KEGG: R01526;R01529

Plastoquinol biosynthesis
- S-Adenosyl-L-methionine + 2-Methyl-6-solanyl-1,4-benzoquinol -> H+ + S-Adenosyl-L-homocysteine + Plastoquinol-9 in the plastid. S-adenosyl-L-methionine:2-methyl-6-solanyl-1,4-benzoquinol C3-methyltransferase (EC 2.1.1.295), encoded by G_Thaps3a_37444. NOTES: Schober, et al. (2019) verified Thaps3a_37444 localization to plastid.
KEGG: R10709
BIOCYC: RXN-2762
REFERENCES: 10.1093/pcp/pcz097
MNXR: MNXR86328

Phylloquinone biosynthesis
- NADP+ + Phytyl diphosphate + 1,4-Dihydroxy-2-naphthoate -> Diphosphate + NADPH + CO2 + Demethylphylloquinone in the cytosol. 1,4-dihydroxy-2-naphthoate phytyltransferase (EC 2.5.1.-), encoded by G_Thaps3a_37495. KEGG: R06858
MNXR: MNXR74896
- S-Adenosyl-L-methionine + Demethylphylloquinone -> H+ + S-Adenosyl-L-homocysteine + Phylloquinone in the cytosol. S-adenosylmethione:2-demthylphylloquinone methyltransferase (EC 2.1.1.163), encoded by G_Thaps3a_22115. KEGG: R06859
MNXR: MNXR74897

Sulfolipid biosynthesis
- 2 H+ + Oxygen + 2 Ferredoxin (reduced) [2Fe-2S] + Sulfoquinovosyl diacylglycerol(16:1(9Z)/16:0) -> 2 H2O + 2 Ferredoxin (oxidized) [2Fe-2S] + Sulfoquinovosyl diacylglycerol(16:2(9Z,12Z)/16:0) in the plastid. Delta-12 desaturase (16:2(9Z,12Z)/16:0)(SQDG sn-1) (EC 1.14.19.2), encoded by G_Thaps3a_3143. KEGG: R08161
MNXR: MNXR85728

Modeling: ATP maintenance
- ATP + H2O -> H+ + Phosphate + ADP in the cytosol. Non-growth associated ATP maintenance (EC 3.6.1.15, 3.6.1.3, 3.6.1.5), no gene assigned.
- 725 ATP [cytosol] + 1443 H2O [cytosol] + 718 GTP [cytosol] + Damaged PSII D1 protein [thylakoid membrane] -> 1443 H+ [cytosol] + 1443 Phosphate [cytosol] + 725 ADP [cytosol] + 718 GDP [cytosol] + PSII D1 protein [thylakoid membrane]. Non-growth associated maintenance: PSII D1 protein repair, processing, hydrolysis, no gene assigned.

Propanoate metabolism
- ATP + CoA + Propionate -> Phosphate + ADP + Propanoyl-CoA in the cytosol. Acetate-CoA ligase (ADP-forming) (EC 6.2.1.13), encoded by G_Thaps3a_257325.

Amino acid metabolism: Homocysteine biosynthesis
- L-Cysteine + O-Acetyl-L-homoserine -> H+ + L-Cystathionine + Acetate in the mitochondria. Cystathionine gamma-synthase (EC 2.5.1.48), encoded by G_Thaps3a_11993 or G_Thaps3a_24846. NOTES: Schober, et al. (2019) verified Thaps3a_24846 localization to mitochondria.
KEGG: R03217
BIOCYC: RXN-721
REFERENCES: 10.1186/s40064-015-1163-8;10.1093/pcp/pcz097
MNXR: MNXR3488

Transport, lumen
- Plastoquinol-9 [plastid] <-> Plastoquinone, reduced [thylakoid membrane]. Plastoquinone insertion into the thylakoid membrane, no gene assigned.

Other
- H2O + polyp c -> H+ + Phosphate in the cytosol. Polyphosphate hydrolysis, no gene assigned.